Sulfur metabolism - Helicobacter pylori UM032
KEGG pathway hpyr00920
Organism: Helicobacter pylori UM032 (Prokaryotes > Bacteria > Campylobacterota > Helicobacter)
Genes are placed on KEGG's reference pathway by orthology. The organism may not use every step.
Class: Metabolism > Energy metabolism

Sulfur is an essential element for life and the metabolism of organic sulfur compounds plays an important role in the global sulfur cycle. Sulfur occurs in various oxidation states ranging from +6 in sulfate to -2 in sulfide (H2S). Sulfate reduction can occur in both an energy consuming assimilatory pathway and an energy producing dissimilatory pathway. The assimilatory pathway, which is found in a wide range of organisms, produces reduced sulfur compounds for the biosynthesis of S-containing amino acids and does not lead to direct excretion of sulfide. In the dissimilatory pathway, which is restricted to obligatory anaerobic bacterial and archaeal lineages, sulfate (or sulfur) is the terminal electron acceptor of the respiratory chain producing large quantities of inorganic sulfide. Both pathways start from the activation of sulfate by reaction with ATP to form adenylyl sulfate (APS). In the assimilatory pathway APS is converted to 3'-phosphoadenylyl sulfate (PAPS) and then reduced to sulfite, and sulfite is further reduced to sulfide by the assimilatory sulfite reductase. In the dissimilatory pathway APS is directly reduced to sulfite, and sulfite is further reduced to sulfide by the dissimilatory sulfite reductase. The capacity for oxidation of sulfur is quite widespread among bacteria and archaea, comprising phototrophs and chemolithoautotrophs. The SOX (sulfur-oxidation) system is a well-known sulfur oxidation pathway and is found in both photosynthetic and non-photosynthetic sulfur-oxidizing bacteria. Green sulfur bacteria and purple sulfur bacteria carry out anoxygenic photosynthesis with reduced sulfur compounds such as sulfide and elemental sulfur, as well as thiosulfate (in some species with the SOX system), as the electron donor for photoautotrophic growth. In some chemolithoautotrophic sulfur oxidizers (such as Thiobacillus denitrificans), it has been suggested that dissimilatory sulfur reduction enzymes operate in the reverse direction, forming a sulfur oxidation pathway from sulfite to APS and then to sulfate.

Cysteine biosynthesis, serine => cysteine (module M00021, complete in this genome)
1) L-Serine => O-Acetyl-L-serine. L-Serine + Acetyl-CoA <=> O-Acetyl-L-serine + CoA (R00586, EC 2.3.1.30). Catalysed by serine O-acetyltransferase: K747_04970.
2) O-Acetyl-L-serine + Hydrogen sulfide => L-Cysteine. O-Acetyl-L-serine + Hydrogen sulfide <=> L-Cysteine + Acetate (R00897, EC 2.5.1.47). Catalysed by cysteine synthase: K747_09180.

Modules complete in this genome
Cysteine biosynthesis, serine => cysteine (M00021)
